Lactobacillus fermentum ATCC 14931 (Tjmoutinho/Lactobacillus): Arginine and proline metabolism
Organism: Limosilactobacillus fermentum ATCC 14931
26 reactions and 23 genes.
The model file names no subsystems; reactions are grouped by the subsystem or pathway that their identifiers have in BiGG, VMH, KEGG or MetaCyc, so a group may be only a fragment of its pathway.

1. Creatinine iminohydrolase, EC 3.5.4.1, 3.5.4.21
   H2O + H+ + Creatinine ⇌ NH3 + N-Methylhydantoin  (cytosol)
   Genes: 525325_._3_._peg_._489

2. 1-Pyrroline-4-hydroxy-2-carboxylate aminohydrolase (decyclizing), EC 3.5.4.22
   NH3 + 2,5-Dioxopentanoate → H2O + H+ + 1-Pyrroline-4-hydroxy-2-carboxylate  (cytosol)
   Genes: 525325_._3_._peg_._487

3. gamma-glutamyl-gamma aminobutyric acid dehydrogenase, EC 1.2.1.-
   H2O + NADP + gamma-glutamyl-gamma-butyraldehyde → NADPH + 2 H+ + gamma-Glutamyl-GABA  (cytosol)
   Genes: 525325_._3_._peg_._1147

4. L-Arginine iminohydrolase, EC 3.5.3.6
   H2O + L-Arginine → NH3 + Citrulline  (cytosol)
   Genes: 525325_._3_._peg_._1704 or 525325_._3_._peg_._1704

5. N2-Acetyl-L-ornithine:2-oxoglutarate aminotransferase, EC 2.6.1.11
   2-Oxoglutarate + N-Acetylornithine ⇌ L-Glutamate + 2-Acetamido-5-oxopentanoate  (cytosol)
   Genes: 525325_._3_._peg_._541

6. ATP:L-glutamate 5-phosphotransferase, EC 2.7.2.11
   ATP + L-Glutamate ⇌ ADP + L-Glutamyl 5-phosphate  (cytosol)
   Genes: 525325_._3_._peg_._1339

7. L-glutamate-5-semialdehyde:NADP+ 5-oxidoreductase (phosphorylating), EC 1.2.1.41
   NADPH + H+ + L-Glutamyl 5-phosphate → NADP + Phosphate + L-Glutamate5-semialdehyde  (cytosol)
   Genes: 525325_._3_._peg_._1340

8. L-glutamate 5-semialdehyde dehydratase (spontaneous)
   L-Glutamate5-semialdehyde → H2O + H+ + 1-Pyrroline-5-carboxylate  (cytosol)

9. L-Proline:NADP+ 5-oxidoreductase, EC 1.5.1.2
   NADP + L-Proline ⇌ NADPH + 2 H+ + 1-Pyrroline-5-carboxylate  (cytosol)
   Genes: 525325_._3_._peg_._1624

10. L-Proline:NAD+ 5-oxidoreductase, EC 1.5.1.2
   NAD + L-Proline ⇌ NADH + 2 H+ + 1-Pyrroline-5-carboxylate  (cytosol)
   Genes: 525325_._3_._peg_._1624

11. Acetyl-CoA:L-glutamate N-acetyltransferase, EC 2.3.1.1
   Acetyl-CoA + L-Glutamate → CoA + H+ + N-Acetyl-L-glutamate  (cytosol)
   Genes: 525325_._3_._peg_._538 or 525325_._3_._peg_._539

12. N2-Acetyl-L-ornithine:L-glutamate N-acetyltransferase, EC 2.3.1.35
   L-Glutamate + N-Acetylornithine ⇌ Ornithine + N-Acetyl-L-glutamate  (cytosol)
   Genes: 525325_._3_._peg_._538 or 525325_._3_._peg_._539

13. L-ornithine carboxy-lyase (putrescine-forming), EC 4.1.1.17
   Ornithine + H+ → CO2 + Putrescine  (cytosol)
   Genes: 525325_._3_._peg_._1153

14. L-ornithine ammonia-lyase (cyclizing; L-proline-forming), EC 4.3.1.12
   Ornithine → NH3 + L-Proline  (cytosol)
   Genes: 525325_._3_._peg_._1072

15. L-Arginine:4-aminobutanoate amidinotransferase, EC 2.1.4.1
   L-Arginine + GABA ⇌ Ornithine + 4-Guanidinobutanoate  (cytosol)
   Genes: 525325_._3_._peg_._196

16. Carbamoyl-phosphate:L-ornithine carbamoyltransferase, EC 2.1.3.3
   Ornithine + Carbamoylphosphate → Phosphate + H+ + Citrulline  (cytosol)
   Genes: 525325_._3_._peg_._1706

17. 4-Guanidinobutanoate amidinohydrolase, EC 3.5.3.7
   H2O + 4-Guanidinobutanoate ⇌ Urea + GABA  (cytosol)
   Genes: 525325_._3_._peg_._1095

18. ATP:N-acetyl-L-glutamate 5-phosphotransferase, EC 2.7.2.8
   ATP + N-Acetyl-L-glutamate ⇌ ADP + n-acetylglutamyl-phosphate  (cytosol)
   Genes: 525325_._3_._peg_._540 or 525325_._3_._peg_._540

19. N-acetyl-L-glutamate-5-semialdehyde:NADP+ 5-oxidoreductase (phosphrylating), EC 1.2.1.38
   NADPH + H+ + n-acetylglutamyl-phosphate → NADP + Phosphate + 2-Acetamido-5-oxopentanoate  (cytosol)
   Genes: 525325_._3_._peg_._537

20. 4-Guanidinobutanamide amidohydrolase, EC 3.5.1.4
   H2O + 4-Guanidinobutanamide → NH3 + 4-Guanidinobutanoate  (cytosol)
   Genes: 525325_._3_._peg_._792

21. L-Arginine amidinohydrolase, EC 3.5.3.1
   H2O + L-Arginine → Ornithine + Urea  (cytosol)
   Genes: 525325_._3_._peg_._286

22. carbamoyl-phosphate:N2-acetyl-L-ornithine carbamoyltransferase, EC 2.1.3.9
   Carbamoylphosphate + N-Acetylornithine → Phosphate + H+ + N-Acetyl-L-citrulline  (cytosol)
   Genes: 525325_._3_._peg_._194 or 525325_._3_._peg_._197

23. 4-aminobutanal:NAD+ 1-oxidoreductase, EC 1.2.1.-, 1.2.1.19, 1.2.1.3
   H2O + NAD + 4-Aminobutanal → NADH + 2 H+ + GABA  (cytosol)
   Genes: 525325_._3_._peg_._1147

24. rxn05126, EC 1.2.1.-
   H2O + NAD + gamma-glutamyl-gamma-butyraldehyde → NADH + 2 H+ + gamma-Glutamyl-GABA  (cytosol)
   Genes: 525325_._3_._peg_._1147

25. N2-succinyl-L-arginine iminohydrolase (decarboxylating), EC 2.6.1.69, 3.5.3.23
   2 H2O + 2 H+ + N2-Succinyl-L-arginine → CO2 + 2 NH3 + N2-Succinyl-L-ornithine  (cytosol)
   Genes: 525325_._3_._peg_._1704

26. Urea-1-carboxylate amidohydrolase, EC 3.5.1.54
   H2O + 3 H+ + Allophanate → 2 CO2 + 2 NH3  (cytosol)
   Genes: 525325_._3_._peg_._312 and 525325_._3_._peg_._313

Genes: 525325_._3_._peg_._1339, 525325_._3_._peg_._538, 525325_._3_._peg_._539, 525325_._3_._peg_._489, 525325_._3_._peg_._1153, 525325_._3_._peg_._487, 525325_._3_._peg_._1147, 525325_._3_._peg_._1704, 525325_._3_._peg_._1072, 525325_._3_._peg_._541, 525325_._3_._peg_._792, 525325_._3_._peg_._1095, 525325_._3_._peg_._540, 525325_._3_._peg_._286, 525325_._3_._peg_._1624, 525325_._3_._peg_._194, 525325_._3_._peg_._197, 525325_._3_._peg_._196, 525325_._3_._peg_._1340, 525325_._3_._peg_._537, 525325_._3_._peg_._312, 525325_._3_._peg_._313, 525325_._3_._peg_._1706